combined_model_with_databases_subs (diCenzo-Lab/011_2023_Soybean_FBA): Porphyrin metabolism rn01100 Metabolic pathways rn01110 Biosynthesis of secondary metabolites rn01240 Biosynthesis of cofactors MODULE M00121 Heme biosynthesis, plants and bacteria, glutamate => heme M00868 Heme biosynthesis, animals and fungi, glycine => heme
Organism: an organism or community that the file does not name
6 reactions and 12 genes.

reaction | equation | compartment | EC | gene rule | PMID
Shoot_MNXR96880_p: Shoot R RXN0-1461 p | 2 Shoot_MNXM1 + Shoot_MNXM410 + Shoot_MNXM4 => 2 Shoot_MNXM13 + 2 Shoot_MNXM2 + Shoot_MNXM351 | compartment p | - | Shoot_GN7V-53535 | -
Shoot_MNXR103132_p: Shoot R PROTOPORGENOXI-RXN p | Shoot_MNXM351 + 3 Shoot_MNXM4 => 3 Shoot_MNXM22 + Shoot_MNXM346 | compartment p | - | Shoot_GN7V-66107 or Shoot_GN7V-43672 or Shoot_GN7V-55416 or Shoot_GN7V-57197 | -
Root_MNXR96880_p: Root R RXN0-1461 p | 2 Root_MNXM1 + Root_MNXM410 + Root_MNXM4 => 2 Root_MNXM13 + 2 Root_MNXM2 + Root_MNXM351 | compartment p | - | Root_GN7V-53535 | -
Root_MNXR103132_p: Root R PROTOPORGENOXI-RXN p | Root_MNXM351 + 3 Root_MNXM4 => 3 Root_MNXM22 + Root_MNXM346 | compartment p | - | Root_GN7V-66107 or Root_GN7V-43672 or Root_GN7V-55416 or Root_GN7V-57197 | -
Bacteroid_MNXR99471: Bacteroid_FCLT | Bacteroid_MNXM111 + Bacteroid_MNXM346 => 2 Bacteroid_MNXM1 + Bacteroid_MNXM249 | cytosol | - | Bacteroid_bll7752 | -
Bacteroid_MNXR96880: Bacteroid_CPPPGO | 2 Bacteroid_MNXM1 + Bacteroid_MNXM410 + Bacteroid_MNXM4 => 2 Bacteroid_MNXM13 + 2 Bacteroid_MNXM2 + Bacteroid_MNXM351 | cytosol | - | Bacteroid_bll2481 | -

Genes: Shoot_GN7V-66107, Shoot_GN7V-43672, Shoot_GN7V-55416, Shoot_GN7V-57197, Shoot_GN7V-53535, Root_GN7V-66107, Root_GN7V-43672, Root_GN7V-55416, Root_GN7V-57197, Root_GN7V-53535, Bacteroid_bll2481, Bacteroid_bll7752